# Fatty acid metabolism - Dietzia kunjamensis
KEGG pathway dkn01212
Organism: Dietzia kunjamensis (Prokaryotes > Bacteria > Actinomycetota > Dietzia)
Projected from a reference pathway through KEGG orthologs, so not all of it need apply to this organism.
Class: Pathway map

Fatty acid biosynthesis, elongation (module M00083, complete in this genome)
1. Acetyl-[acyl-carrier protein] + Malonyl-[acyl-carrier protein] => Acetoacetyl-[acp]. Acetyl-[acyl-carrier protein] + Malonyl-[acyl-carrier protein] <=> Acetoacetyl-[acp] + CO2 + Acyl-carrier protein (R04355, EC 2.3.1.-). Catalysed by fatty acid synthase, bacteria type: NHB83_04930.
2. Acetoacetyl-[acp] => (3R)-3-Hydroxybutanoyl-[acyl-carrier protein]. (3R)-3-Hydroxybutanoyl-[acyl-carrier protein] + NADP+ <=> Acetoacetyl-[acp] + NADPH + H+ (R04533, EC 1.1.1.100, 2.3.1.-). Catalysed by 3-oxoacyl-[acyl-carrier protein] reductase: fabG (NHB83_09940), NHB83_12705, NHB83_14745, NHB83_16745, NHB83_16815, NHB83_18820; fatty acid synthase, bacteria type: NHB83_04930.
3. (3R)-3-Hydroxybutanoyl-[acyl-carrier protein] => But-2-enoyl-[acyl-carrier protein]. (3R)-3-Hydroxybutanoyl-[acyl-carrier protein] <=> But-2-enoyl-[acyl-carrier protein] + H2O (R04428, EC 2.3.1.-). Catalysed by fatty acid synthase, bacteria type: NHB83_04930.
4. But-2-enoyl-[acyl-carrier protein] => Butyryl-[acp]. Butyryl-[acp] + NAD+ <=> But-2-enoyl-[acyl-carrier protein] + NADH + H+ (R04429, EC 2.3.1.-). Catalysed by fatty acid synthase, bacteria type: NHB83_04930.
5. Butyryl-[acp] + Malonyl-[acyl-carrier protein] => 3-Oxohexanoyl-[acp]. Butyryl-[acp] + Malonyl-[acyl-carrier protein] <=> 3-Oxohexanoyl-[acp] + CO2 + Acyl-carrier protein (R04952, EC 2.3.1.-). Catalysed by fatty acid synthase, bacteria type: NHB83_04930.
6. 3-Oxohexanoyl-[acp] => (3R)-3-Hydroxyhexanoyl-[acyl-carrier protein]. (3R)-3-Hydroxyhexanoyl-[acyl-carrier protein] + NADP+ <=> 3-Oxohexanoyl-[acp] + NADPH + H+ (R04953, EC 1.1.1.100, 2.3.1.-). Catalysed by 3-oxoacyl-[acyl-carrier protein] reductase: fabG, NHB83_12705, NHB83_14745, NHB83_16745, NHB83_16815, NHB83_18820; fatty acid synthase, bacteria type: NHB83_04930.
7. (3R)-3-Hydroxyhexanoyl-[acyl-carrier protein] => trans-Hex-2-enoyl-[acp]. (3R)-3-Hydroxyhexanoyl-[acyl-carrier protein] <=> trans-Hex-2-enoyl-[acp] + H2O (R04954, EC 2.3.1.-). Catalysed by fatty acid synthase, bacteria type: NHB83_04930.
8. trans-Hex-2-enoyl-[acp] => Hexanoyl-[acp]. Hexanoyl-[acp] + NAD+ <=> trans-Hex-2-enoyl-[acp] + NADH + H+ (R04955, EC 2.3.1.-). Catalysed by fatty acid synthase, bacteria type: NHB83_04930.
9. Hexanoyl-[acp] + Malonyl-[acyl-carrier protein] => 3-Oxooctanoyl-[acp]. Hexanoyl-[acp] + Malonyl-[acyl-carrier protein] <=> 3-Oxooctanoyl-[acp] + CO2 + Acyl-carrier protein (R04957, EC 2.3.1.-). Catalysed by fatty acid synthase, bacteria type: NHB83_04930.
10. 3-Oxooctanoyl-[acp] => (3R)-3-Hydroxyoctanoyl-[acyl-carrier protein]. (3R)-3-Hydroxyoctanoyl-[acyl-carrier protein] + NADP+ <=> 3-Oxooctanoyl-[acp] + NADPH + H+ (R04536, EC 1.1.1.100, 2.3.1.-). Catalysed by 3-oxoacyl-[acyl-carrier protein] reductase: fabG, NHB83_12705, NHB83_14745, NHB83_16745, NHB83_16815, NHB83_18820; fatty acid synthase, bacteria type: NHB83_04930.
11. (3R)-3-Hydroxyoctanoyl-[acyl-carrier protein] => trans-Oct-2-enoyl-[acp]. (3R)-3-Hydroxyoctanoyl-[acyl-carrier protein] <=> trans-Oct-2-enoyl-[acp] + H2O (R04537, EC 2.3.1.-). Catalysed by fatty acid synthase, bacteria type: NHB83_04930.
12. trans-Oct-2-enoyl-[acp] => Octanoyl-[acp]. Octanoyl-[acp] + NAD+ <=> trans-Oct-2-enoyl-[acp] + NADH + H+ (R04958, EC 2.3.1.-). Catalysed by fatty acid synthase, bacteria type: NHB83_04930.
13. Octanoyl-[acp] + Malonyl-[acyl-carrier protein] => 3-Oxodecanoyl-[acp]. Octanoyl-[acp] + Malonyl-[acyl-carrier protein] <=> 3-Oxodecanoyl-[acp] + CO2 + Acyl-carrier protein (R04960, EC 2.3.1.-). Catalysed by fatty acid synthase, bacteria type: NHB83_04930.
14. 3-Oxodecanoyl-[acp] => (3R)-3-Hydroxydecanoyl-[acyl-carrier protein]. (3R)-3-Hydroxydecanoyl-[acyl-carrier protein] + NADP+ <=> 3-Oxodecanoyl-[acp] + NADPH (R04534, EC 1.1.1.100, 2.3.1.-). Catalysed by 3-oxoacyl-[acyl-carrier protein] reductase: fabG, NHB83_12705, NHB83_14745, NHB83_16745, NHB83_16815, NHB83_18820; fatty acid synthase, bacteria type: NHB83_04930.
15. (3R)-3-Hydroxydecanoyl-[acyl-carrier protein] => trans-Dec-2-enoyl-[acp]. (3R)-3-Hydroxydecanoyl-[acyl-carrier protein] <=> trans-Dec-2-enoyl-[acp] + H2O (R04535, EC 2.3.1.-). Catalysed by fatty acid synthase, bacteria type: NHB83_04930.
16. trans-Dec-2-enoyl-[acp] => Decanoyl-[acp]. Decanoyl-[acp] + NAD+ <=> trans-Dec-2-enoyl-[acp] + NADH + H+ (R04961, EC 2.3.1.-). Catalysed by fatty acid synthase, bacteria type: NHB83_04930.
17. Decanoyl-[acp] + Malonyl-[acyl-carrier protein] => 3-Oxododecanoyl-[acp]. Decanoyl-[acp] + Malonyl-[acyl-carrier protein] <=> 3-Oxododecanoyl-[acp] + CO2 + Acyl-carrier protein (R04963, EC 2.3.1.-). Catalysed by fatty acid synthase, bacteria type: NHB83_04930.
18. 3-Oxododecanoyl-[acp] => (3R)-3-Hydroxydodecanoyl-[acyl-carrier protein]. (3R)-3-Hydroxydodecanoyl-[acyl-carrier protein] + NADP+ <=> 3-Oxododecanoyl-[acp] + NADPH + H+ (R04964, EC 1.1.1.100, 2.3.1.-). Catalysed by 3-oxoacyl-[acyl-carrier protein] reductase: fabG, NHB83_12705, NHB83_14745, NHB83_16745, NHB83_16815, NHB83_18820; fatty acid synthase, bacteria type: NHB83_04930.
19. (3R)-3-Hydroxydodecanoyl-[acyl-carrier protein] => trans-Dodec-2-enoyl-[acp]. (3R)-3-Hydroxydodecanoyl-[acyl-carrier protein] <=> trans-Dodec-2-enoyl-[acp] + H2O (R04965, EC 2.3.1.-). Catalysed by fatty acid synthase, bacteria type: NHB83_04930.
20. trans-Dodec-2-enoyl-[acp] => Dodecanoyl-[acyl-carrier protein]. Dodecanoyl-[acyl-carrier protein] + NAD+ <=> trans-Dodec-2-enoyl-[acp] + NADH + H+ (R04724, EC 2.3.1.-). Catalysed by fatty acid synthase, bacteria type: NHB83_04930.
21. Dodecanoyl-[acyl-carrier protein] + Malonyl-[acyl-carrier protein] => 3-Oxotetradecanoyl-[acp]. Dodecanoyl-[acyl-carrier protein] + Malonyl-[acyl-carrier protein] <=> 3-Oxotetradecanoyl-[acp] + CO2 + Acyl-carrier protein (R04726, EC 2.3.1.-). Catalysed by fatty acid synthase, bacteria type: NHB83_04930.
22. 3-Oxotetradecanoyl-[acp] => (3R)-3-Hydroxytetradecanoyl-[acyl-carrier protein]. (3R)-3-Hydroxytetradecanoyl-[acyl-carrier protein] + NADP+ <=> 3-Oxotetradecanoyl-[acp] + NADPH + H+ (R04566, EC 1.1.1.100, 2.3.1.-). Catalysed by 3-oxoacyl-[acyl-carrier protein] reductase: fabG, NHB83_12705, NHB83_14745, NHB83_16745, NHB83_16815, NHB83_18820; fatty acid synthase, bacteria type: NHB83_04930.
23. (3R)-3-Hydroxytetradecanoyl-[acyl-carrier protein] => trans-Tetradec-2-enoyl-[acp]. (3R)-3-Hydroxytetradecanoyl-[acyl-carrier protein] <=> trans-Tetradec-2-enoyl-[acp] + H2O (R04568, EC 2.3.1.-). Catalysed by fatty acid synthase, bacteria type: NHB83_04930.
24. trans-Tetradec-2-enoyl-[acp] => Tetradecanoyl-[acp]. Tetradecanoyl-[acp] + NAD+ <=> trans-Tetradec-2-enoyl-[acp] + NADH + H+ (R04966, EC 2.3.1.-). Catalysed by fatty acid synthase, bacteria type: NHB83_04930.
25. Tetradecanoyl-[acp] + Malonyl-[acyl-carrier protein] => 3-Oxohexadecanoyl-[acp]. Tetradecanoyl-[acp] + Malonyl-[acyl-carrier protein] <=> 3-Oxohexadecanoyl-[acp] + CO2 + Acyl-carrier protein (R04968, EC 2.3.1.-). Catalysed by fatty acid synthase, bacteria type: NHB83_04930.
26. 3-Oxohexadecanoyl-[acp] => (3R)-3-Hydroxypalmitoyl-[acyl-carrier protein]. (3R)-3-Hydroxypalmitoyl-[acyl-carrier protein] + NADP+ <=> 3-Oxohexadecanoyl-[acp] + NADPH + H+ (R04543, EC 1.1.1.100, 2.3.1.-). Catalysed by 3-oxoacyl-[acyl-carrier protein] reductase: fabG, NHB83_12705, NHB83_14745, NHB83_16745, NHB83_16815, NHB83_18820; fatty acid synthase, bacteria type: NHB83_04930.
27. (3R)-3-Hydroxypalmitoyl-[acyl-carrier protein] => trans-Hexadec-2-enoyl-[acp]. (3R)-3-Hydroxypalmitoyl-[acyl-carrier protein] <=> trans-Hexadec-2-enoyl-[acp] + H2O (R04544, EC 2.3.1.-). Catalysed by fatty acid synthase, bacteria type: NHB83_04930.
28. trans-Hexadec-2-enoyl-[acp] => Hexadecanoyl-[acp]. Hexadecanoyl-[acp] + NAD+ <=> trans-Hexadec-2-enoyl-[acp] + NADH + H+ (R04969, EC 2.3.1.-). Catalysed by fatty acid synthase, bacteria type: NHB83_04930.

beta-Oxidation (module M00087, complete in this genome)
1. Palmitoyl-CoA => trans-Hexadec-2-enoyl-CoA. Palmitoyl-CoA + FAD <=> trans-Hexadec-2-enoyl-CoA + FADH2 (R01279, EC 1.3.3.6, 1.3.8.7, 1.3.8.8). Catalysed by acyl-CoA oxidase: NHB83_02220; acyl-CoA dehydrogenase: NHB83_02430, NHB83_02435, NHB83_04655, NHB83_09975, NHB83_11945, NHB83_12570, NHB83_15260, NHB83_15380, NHB83_16675, NHB83_16730, NHB83_18795, NHB83_18875; long-chain-acyl-CoA dehydrogenase: NHB83_02070, NHB83_04635, NHB83_06030.
2. trans-Hexadec-2-enoyl-CoA <=> (S)-3-Hydroxyhexadecanoyl-CoA. (S)-3-Hydroxyhexadecanoyl-CoA <=> trans-Hexadec-2-enoyl-CoA + H2O (R04738, EC 4.2.1.17). Catalysed by enoyl-CoA hydratase: NHB83_03605; 3-hydroxyacyl-CoA dehydrogenase / enoyl-CoA hydratase / 3-hydroxybutyryl-CoA epimerase: NHB83_03675.
3. (S)-3-Hydroxyhexadecanoyl-CoA <=> 3-Oxopalmitoyl-CoA. (S)-3-Hydroxyhexadecanoyl-CoA + NAD+ <=> 3-Oxopalmitoyl-CoA + NADH + H+ (R04737, EC 1.1.1.35). Catalysed by 3-hydroxyacyl-CoA dehydrogenase / enoyl-CoA hydratase / 3-hydroxybutyryl-CoA epimerase: NHB83_03675.
4. 3-Oxopalmitoyl-CoA <=> Tetradecanoyl-CoA + Acetyl-CoA. Tetradecanoyl-CoA + Acetyl-CoA <=> CoA + 3-Oxopalmitoyl-CoA (R03991, EC 2.3.1.16). Catalysed by acetyl-CoA acyltransferase: NHB83_03080, NHB83_03135, NHB83_09970, NHB83_12580, NHB83_16715, NHB83_18780, NHB83_18840, NHB83_18885.
5. Tetradecanoyl-CoA => trans-Tetradec-2-enoyl-CoA. Tetradecanoyl-CoA + FAD <=> trans-Tetradec-2-enoyl-CoA + FADH2 (R03990, EC 1.3.3.6, 1.3.8.7, 1.3.8.8). Catalysed by acyl-CoA oxidase: NHB83_02220; acyl-CoA dehydrogenase: NHB83_02430, NHB83_02435, NHB83_04655, NHB83_09975, NHB83_11945, NHB83_12570, NHB83_15260, NHB83_15380, NHB83_16675, NHB83_16730, NHB83_18795, NHB83_18875; long-chain-acyl-CoA dehydrogenase: NHB83_02070, NHB83_04635, NHB83_06030.
6. trans-Tetradec-2-enoyl-CoA <=> (S)-3-Hydroxytetradecanoyl-CoA. (S)-3-Hydroxytetradecanoyl-CoA <=> trans-Tetradec-2-enoyl-CoA + H2O (R04740, EC 4.2.1.17). Catalysed by enoyl-CoA hydratase: NHB83_03605; 3-hydroxyacyl-CoA dehydrogenase / enoyl-CoA hydratase / 3-hydroxybutyryl-CoA epimerase: NHB83_03675.
7. (S)-3-Hydroxytetradecanoyl-CoA <=> 3-Oxotetradecanoyl-CoA. (S)-3-Hydroxytetradecanoyl-CoA + NAD+ <=> 3-Oxotetradecanoyl-CoA + NADH (R04739, EC 1.1.1.35). Catalysed by 3-hydroxyacyl-CoA dehydrogenase / enoyl-CoA hydratase / 3-hydroxybutyryl-CoA epimerase: NHB83_03675.
8. 3-Oxotetradecanoyl-CoA <=> Lauroyl-CoA + Acetyl-CoA. Lauroyl-CoA + Acetyl-CoA <=> CoA + 3-Oxotetradecanoyl-CoA (R03858, EC 2.3.1.16). Catalysed by acetyl-CoA acyltransferase: NHB83_03080, NHB83_03135, NHB83_09970, NHB83_12580, NHB83_16715, NHB83_18780, NHB83_18840, NHB83_18885.
9. Lauroyl-CoA => 2-trans-Dodecenoyl-CoA. Lauroyl-CoA + FAD <=> 2-trans-Dodecenoyl-CoA + FADH2 (R03857, EC 1.3.3.6, 1.3.8.7, 1.3.8.8). Catalysed by acyl-CoA oxidase: NHB83_02220; acyl-CoA dehydrogenase: NHB83_02430, NHB83_02435, NHB83_04655, NHB83_09975, NHB83_11945, NHB83_12570, NHB83_15260, NHB83_15380, NHB83_16675, NHB83_16730, NHB83_18795, NHB83_18875; long-chain-acyl-CoA dehydrogenase: NHB83_02070, NHB83_04635, NHB83_06030.
10. 2-trans-Dodecenoyl-CoA <=> (S)-3-Hydroxydodecanoyl-CoA. (S)-3-Hydroxydodecanoyl-CoA <=> 2-trans-Dodecenoyl-CoA + H2O (R04170, EC 4.2.1.17). Catalysed by enoyl-CoA hydratase: NHB83_03605; 3-hydroxyacyl-CoA dehydrogenase / enoyl-CoA hydratase / 3-hydroxybutyryl-CoA epimerase: NHB83_03675.
11. (S)-3-Hydroxydodecanoyl-CoA <=> 3-Oxododecanoyl-CoA. (S)-3-Hydroxydodecanoyl-CoA + NAD+ <=> 3-Oxododecanoyl-CoA + NADH + H+ (R04741, EC 1.1.1.35). Catalysed by 3-hydroxyacyl-CoA dehydrogenase / enoyl-CoA hydratase / 3-hydroxybutyryl-CoA epimerase: NHB83_03675.
12. 3-Oxododecanoyl-CoA <=> Decanoyl-CoA + Acetyl-CoA. Decanoyl-CoA + Acetyl-CoA <=> CoA + 3-Oxododecanoyl-CoA (R04742, EC 2.3.1.16). Catalysed by acetyl-CoA acyltransferase: NHB83_03080, NHB83_03135, NHB83_09970, NHB83_12580, NHB83_16715, NHB83_18780, NHB83_18840, NHB83_18885.
13. Decanoyl-CoA => trans-Dec-2-enoyl-CoA. Decanoyl-CoA + FAD <=> trans-Dec-2-enoyl-CoA + FADH2 (R04754, EC 1.3.3.6, 1.3.8.7, 1.3.8.8). Catalysed by acyl-CoA oxidase: NHB83_02220; acyl-CoA dehydrogenase: NHB83_02430, NHB83_02435, NHB83_04655, NHB83_09975, NHB83_11945, NHB83_12570, NHB83_15260, NHB83_15380, NHB83_16675, NHB83_16730, NHB83_18795, NHB83_18875; long-chain-acyl-CoA dehydrogenase: NHB83_02070, NHB83_04635, NHB83_06030.
14. trans-Dec-2-enoyl-CoA <=> (S)-Hydroxydecanoyl-CoA. (S)-Hydroxydecanoyl-CoA <=> trans-Dec-2-enoyl-CoA + H2O (R04744, EC 4.2.1.17). Catalysed by enoyl-CoA hydratase: NHB83_03605; 3-hydroxyacyl-CoA dehydrogenase / enoyl-CoA hydratase / 3-hydroxybutyryl-CoA epimerase: NHB83_03675.
15. (S)-Hydroxydecanoyl-CoA <=> 3-Oxodecanoyl-CoA. Reaction R04743. No gene is listed for this step.
16. 3-Oxodecanoyl-CoA <=> Octanoyl-CoA + Acetyl-CoA. Octanoyl-CoA + Acetyl-CoA <=> CoA + 3-Oxodecanoyl-CoA (R03778, EC 2.3.1.16). Catalysed by acetyl-CoA acyltransferase: NHB83_03080, NHB83_03135, NHB83_09970, NHB83_12580, NHB83_16715, NHB83_18780, NHB83_18840, NHB83_18885.
17. Octanoyl-CoA => trans-Oct-2-enoyl-CoA. Octanoyl-CoA + FAD <=> trans-Oct-2-enoyl-CoA + FADH2 (R03777, EC 1.3.3.6, 1.3.8.7, 1.3.8.8). Catalysed by acyl-CoA oxidase: NHB83_02220; acyl-CoA dehydrogenase: NHB83_02430, NHB83_02435, NHB83_04655, NHB83_09975, NHB83_11945, NHB83_12570, NHB83_15260, NHB83_15380, NHB83_16675, NHB83_16730, NHB83_18795, NHB83_18875; long-chain-acyl-CoA dehydrogenase: NHB83_02070, NHB83_04635, NHB83_06030.
18. trans-Oct-2-enoyl-CoA <=> (S)-3-Hydroxyoctanoyl-CoA. (S)-3-Hydroxyoctanoyl-CoA <=> trans-Oct-2-enoyl-CoA + H2O (R04746, EC 4.2.1.17). Catalysed by enoyl-CoA hydratase: NHB83_03605; 3-hydroxyacyl-CoA dehydrogenase / enoyl-CoA hydratase / 3-hydroxybutyryl-CoA epimerase: NHB83_03675.
19. (S)-3-Hydroxyoctanoyl-CoA <=> 3-Oxooctanoyl-CoA. (S)-3-Hydroxyoctanoyl-CoA + NAD+ <=> 3-Oxooctanoyl-CoA + NADH + H+ (R04745, EC 1.1.1.35). Catalysed by 3-hydroxyacyl-CoA dehydrogenase / enoyl-CoA hydratase / 3-hydroxybutyryl-CoA epimerase: NHB83_03675.
20. 3-Oxooctanoyl-CoA <=> Hexanoyl-CoA + Acetyl-CoA. Hexanoyl-CoA + Acetyl-CoA <=> CoA + 3-Oxooctanoyl-CoA (R04747, EC 2.3.1.16). Catalysed by acetyl-CoA acyltransferase: NHB83_03080, NHB83_03135, NHB83_09970, NHB83_12580, NHB83_16715, NHB83_18780, NHB83_18840, NHB83_18885.
21. Hexanoyl-CoA => trans-Hex-2-enoyl-CoA. Hexanoyl-CoA + FAD <=> trans-Hex-2-enoyl-CoA + FADH2 (R04751, EC 1.3.3.6, 1.3.8.7, 1.3.8.8). Catalysed by acyl-CoA oxidase: NHB83_02220; acyl-CoA dehydrogenase: NHB83_02430, NHB83_02435, NHB83_04655, NHB83_09975, NHB83_11945, NHB83_12570, NHB83_15260, NHB83_15380, NHB83_16675, NHB83_16730, NHB83_18795, NHB83_18875; long-chain-acyl-CoA dehydrogenase: NHB83_02070, NHB83_04635, NHB83_06030.
22. trans-Hex-2-enoyl-CoA <=> (S)-Hydroxyhexanoyl-CoA. (S)-Hydroxyhexanoyl-CoA <=> trans-Hex-2-enoyl-CoA + H2O (R04749, EC 4.2.1.17). Catalysed by enoyl-CoA hydratase: NHB83_03605; 3-hydroxyacyl-CoA dehydrogenase / enoyl-CoA hydratase / 3-hydroxybutyryl-CoA epimerase: NHB83_03675.
23. (S)-Hydroxyhexanoyl-CoA <=> 3-Oxohexanoyl-CoA. (S)-Hydroxyhexanoyl-CoA + NAD+ <=> 3-Oxohexanoyl-CoA + NADH + H+ (R04748, EC 1.1.1.35). Catalysed by 3-hydroxyacyl-CoA dehydrogenase / enoyl-CoA hydratase / 3-hydroxybutyryl-CoA epimerase: NHB83_03675.
24. 3-Oxohexanoyl-CoA <=> Butanoyl-CoA + Acetyl-CoA. Acetyl-CoA + Butanoyl-CoA <=> CoA + 3-Oxohexanoyl-CoA (R01177, EC 2.3.1.16, 2.3.1.9). Catalysed by acetyl-CoA C-acetyltransferase: NHB83_03160, NHB83_03670, NHB83_05205, NHB83_09165, NHB83_09905, NHB83_09910, NHB83_10095, NHB83_14740; acetyl-CoA acyltransferase: NHB83_03080, NHB83_03135, NHB83_09970, NHB83_12580, NHB83_16715, NHB83_18780, NHB83_18840, NHB83_18885.
25. Butanoyl-CoA <=> Crotonoyl-CoA. Butanoyl-CoA + FAD <=> FADH2 + Crotonoyl-CoA (R01175, EC 1.3.3.6, 1.3.8.7). Catalysed by acyl-CoA oxidase: NHB83_02220; acyl-CoA dehydrogenase: NHB83_02430, NHB83_02435, NHB83_04655, NHB83_09975, NHB83_11945, NHB83_12570, NHB83_15260, NHB83_15380, NHB83_16675, NHB83_16730, NHB83_18795, NHB83_18875.
26. Crotonoyl-CoA <=> (S)-3-Hydroxybutanoyl-CoA. (S)-3-Hydroxybutanoyl-CoA <=> Crotonoyl-CoA + H2O (R03026, EC 4.2.1.17). Catalysed by enoyl-CoA hydratase: NHB83_03605; 3-hydroxyacyl-CoA dehydrogenase / enoyl-CoA hydratase / 3-hydroxybutyryl-CoA epimerase: NHB83_03675.
27. (S)-3-Hydroxybutanoyl-CoA <=> Acetoacetyl-CoA. (S)-3-Hydroxybutanoyl-CoA + NAD+ <=> Acetoacetyl-CoA + NADH + H+ (R01975, EC 1.1.1.35). Catalysed by 3-hydroxyacyl-CoA dehydrogenase / enoyl-CoA hydratase / 3-hydroxybutyryl-CoA epimerase: NHB83_03675.
28. Acetoacetyl-CoA <=> Acetyl-CoA. 2 Acetyl-CoA <=> CoA + Acetoacetyl-CoA (R00238, EC 2.3.1.16, 2.3.1.9). Catalysed by acetyl-CoA C-acetyltransferase: NHB83_03160, NHB83_03670, NHB83_05205, NHB83_09165, NHB83_09905, NHB83_09910, NHB83_10095, NHB83_14740; acetyl-CoA acyltransferase: NHB83_03080, NHB83_03135, NHB83_09970, NHB83_12580, NHB83_16715, NHB83_18780, NHB83_18840, NHB83_18885.

Fatty acid biosynthesis, initiation (module M00082, complete in this genome)
1. Acetyl-CoA => Malonyl-CoA. ATP + Acetyl-CoA + HCO3- <=> ADP + Orthophosphate + Malonyl-CoA (R00742, EC 6.4.1.2). Catalysed by acetyl-CoA carboxylase biotin carboxyl carrier protein: NHB83_04500; acetyl-CoA/propionyl-CoA/long-chain acyl-CoA carboxylase, biotin carboxylase, biotin carboxyl carrier protein: NHB83_04295; acetyl-CoA/propionyl-CoA carboxylase carboxyl transferase subunit: NHB83_05785.
2. Malonyl-CoA => Malonyl-[acyl-carrier protein]. Malonyl-CoA + Acyl-carrier protein <=> CoA + Malonyl-[acyl-carrier protein] (R01626, EC 2.3.1.39, 2.3.1.-). Catalysed by [acyl-carrier-protein] S-malonyltransferase: NHB83_05795; fatty acid synthase, bacteria type: NHB83_04930.
3. From the substrate of step 1: Acetyl-CoA => Acetyl-[acyl-carrier protein]. Acetyl-CoA + Acyl-carrier protein <=> CoA + Acetyl-[acyl-carrier protein] (R01624, EC 2.3.1.-). Catalysed by fatty acid synthase, bacteria type: NHB83_04930.
4. Acetyl-[acyl-carrier protein] + Malonyl-[acyl-carrier protein] => Acetoacetyl-[acp]. Reaction R04355 (NHB83_04930), as in step 1 of module M00083.

Further reactions
- (6Z,9Z,12Z,15Z,18Z,21Z)-Tetracosahexaenoyl-CoA => (2E,6Z,9Z,12Z,15Z,18Z,21Z)-Tetracosaheptaenoyl-CoA. (6Z,9Z,12Z,15Z,18Z,21Z)-Tetracosahexaenoyl-CoA + Oxygen <=> (2E,6Z,9Z,12Z,15Z,18Z,21Z)-Tetracosaheptaenoyl-CoA + Hydrogen peroxide (R07934, EC 1.3.3.6). Catalysed by acyl-CoA oxidase: NHB83_02220.
- (6Z,9Z,12Z,15Z,18Z)-Tetracosapentaenoyl-CoA => (2E,6Z,9Z,12Z,15Z,18Z)-Tetracosahexaenoyl-CoA. (6Z,9Z,12Z,15Z,18Z)-Tetracosapentaenoyl-CoA + Oxygen <=> (2E,6Z,9Z,12Z,15Z,18Z)-Tetracosahexaenoyl-CoA + Hydrogen peroxide (R07950, EC 1.3.3.6). Catalysed by acyl-CoA oxidase: NHB83_02220.
- Hexadecanoic acid => Palmitoyl-CoA. ATP + Hexadecanoic acid + CoA <=> AMP + Palmitoyl-CoA + Diphosphate (R01280, EC 6.2.1.3). Catalysed by long-chain-fatty-acid---CoA ligase: NHB83_00995, NHB83_01000, NHB83_03185, NHB83_06100, NHB83_09995, NHB83_13900, NHB83_16705, NHB83_16735.
- Hexadecanoyl-[acp] => 3-Oxostearoyl-[acp]. Hexadecanoyl-[acp] + Malonyl-[acyl-carrier protein] <=> 3-Oxostearoyl-[acp] + Acyl-carrier protein + CO2 (R07762, EC 2.3.1.-). Catalysed by fatty acid synthase, bacteria type: NHB83_04930.
- 3-Oxostearoyl-[acp] => (3R)-3-Hydroxyoctadecanoyl-[acyl-carrier protein]. 3-Oxostearoyl-[acp] + NADPH + H+ <=> (3R)-3-Hydroxyoctadecanoyl-[acyl-carrier protein] + NADP+ (R07763, EC 1.1.1.100, 2.3.1.-). Catalysed by 3-oxoacyl-[acyl-carrier protein] reductase: fabG, NHB83_12705, NHB83_14745, NHB83_16745, NHB83_16815, NHB83_18820; fatty acid synthase, bacteria type: NHB83_04930.
- (3R)-3-Hydroxyoctadecanoyl-[acyl-carrier protein] => (2E)-Octadecenoyl-[acp]. (3R)-3-Hydroxyoctadecanoyl-[acyl-carrier protein] <=> (2E)-Octadecenoyl-[acp] + H2O (R07764, EC 2.3.1.-). Catalysed by fatty acid synthase, bacteria type: NHB83_04930.
- (2E)-Octadecenoyl-[acp] => Octadecanoyl-[acyl-carrier protein]. (2E)-Octadecenoyl-[acp] + NADH + H+ <=> Octadecanoyl-[acyl-carrier protein] + NAD+ (R07765, EC 2.3.1.-). Catalysed by fatty acid synthase, bacteria type: NHB83_04930.
- Hexadecanoyl-[acp] => Palmitoyl-CoA. Hexadecanoyl-[acp] + CoA <=> Palmitoyl-CoA + Acyl-carrier protein (R10700, EC 2.3.1.-). Catalysed by fatty acid synthase, bacteria type: NHB83_04930.
- Links Stearoyl-CoA and Oleoyl-CoA. Stearoyl-CoA + NADPH + H+ + Oxygen <=> Oleoyl-CoA + NADP+ + 2 H2O (R12048, EC 1.14.19.-). Catalysed by NADPH-dependent stearoyl-CoA 9-desaturase: NHB83_04170, NHB83_14860, NHB83_15825, NHB83_15870; stearoyl-CoA 9-desaturase NADPH oxidoreductase: NHB83_04175, NHB83_04465.

Modules complete in this genome
- beta-Oxidation, acyl-CoA synthesis (M00086)
- Fatty acid biosynthesis, initiation (M00082)
- Fatty acid biosynthesis, elongation (M00083)
- beta-Oxidation (M00087)
